One subsystem of MegaModel for ASV00033 from 4 GCFs (ModelSEED/ProjectNotebooks), a genome-scale metabolic model of Bifidobacterium adolescentis ATCC 15703: 4 reactions and 5 genes.
The model file names no subsystems; reactions are grouped by the subsystem or pathway that their identifiers have in BiGG, VMH, KEGG or MetaCyc, so a group may be only a fragment of its pathway.

reaction | equation | compartment | EC | gene rule | PMID
UTP-Glucose-1-Phosphate Uridylyltransferase | D-Glucose 1-phosphate + H+ + UTP <=> UDPglucose + Diphosphate | cytosol | 2.7.7.9 | 367928.17.peg.875 | -
Raffinose galactohydrolase | H2O + Raffinose => D-Galactose + Sucrose | cytosol | 3.2.1.22 | 367928.17.peg.1637 or 367928.17.peg.1692 | -
Galactokinase | D-Galactose + ATP => D-galactopyranose 1-phosphate + ADP + H+ | cytosol | 2.7.1.6 | 367928.17.peg.1435 | -
Galactose-1-Phosphate Uridylyltransferase | D-galactopyranose 1-phosphate + H+ + UTP <=> UDP-D-galactose(2-) + Diphosphate | cytosol | 2.7.7.10, 2.7.7.64 | 367928.17.peg.1436 | -

Genes: 367928.17.peg.1435, 367928.17.peg.1436, 367928.17.peg.875, 367928.17.peg.1637, 367928.17.peg.1692

Subsystem: Galactose metabolism